MOLT_4_Zielinski_2017_core (PhysiCelldFBA/dfba_sbml_models): Lysine metabolism
Organism: Homo sapiens
6 reactions and 7 genes.
The model file names no subsystems; reactions are grouped by the subsystem or pathway that their identifiers have in BiGG, VMH, KEGG or MetaCyc, so a group may be only a fragment of its pathway.

1. L-2-aminoadipate shuttle (cytosol/mitochondria) (2AMADPTm)
   L-2-Aminoadipate [cytosol] + 2-Oxoglutarate [mitochondrion] <=> 2-Oxoglutarate [cytosol] + L-2-Aminoadipate [mitochondrion]
   Genes: SLC25A21

2. 2-aminoadipate transaminase, irreversible (AATAi)
   L-2-Aminoadipate + 2-Oxoglutarate => 2-Oxoadipate + L-Glutamate  (cytosol)
   Genes: AADAT or AADAT

3. 2-Oxoadipate:lipoamde 2-oxidoreductase(decarboxylating and acceptor-succinylating) (mitochondria) (2OXOADOXm), EC 1.2.1.52, 1.2.4.2, 1.8.1.4
   2-Oxoadipate + CoA + NAD+ => CO2 + Glutaryl-CoA + NADH  (mitochondrion)
   Genes: (DLD and PDHX and DLST and OGDH) or (DLD and PDHX and DLST and OGDH)

4. saccharopine dehydrogenase (NADP, L-lysine forming), mitochondrial (SACCD3m), EC 1.5.1.8
   2-Oxoglutarate + H+ + L-Lysine + NADH => H2O + NAD+ + L-Saccharopine  (mitochondrion)
   Genes: AASS

5. saccharopine dehydrogenase (NAD, L-glutamate forming), mitochondrial (SACCD4m), EC 1.5.1.10, 1.5.1.9
   H2O + NAD+ + L-Saccharopine => L-2-Aminoadipate 6-semialdehyde + L-Glutamate + H+ + NADH  (mitochondrion)
   Genes: AASS

6. L-aminoadipate-semialdehyde dehydrogenase (NADH), mitochondrial (AASAD3m), EC 1.2.1.31
   L-2-Aminoadipate 6-semialdehyde + H2O + NAD+ => L-2-Aminoadipate + 2 H+ + NADH  (mitochondrion)

Genes: SLC25A21, DLD, PDHX, DLST, OGDH, AADAT, AASS